Alternate Carbon and Nitrogen source, Amines and Polyamines Metabolism in an organism or community that the file does not name
Subsystem of SRR9220043.asm1 (Gibbons-Lab/2021_microbiome_course_data), a genome-scale metabolic model of an organism or community that the file does not name. It holds 12 reactions and 2 genes.
The model file names no subsystems; reactions are grouped by the subsystem or pathway that their identifiers have in BiGG, VMH, KEGG or MetaCyc, so a group may be only a fragment of its pathway.

1. Betaine-aldehyde dehydrogenase, EC 1.2.1.8
   Betaine aldehyde + H2O + NADP+ => Glycine betaine + 2 H+ + NADPH  (cytosol)

2. Glycine betaine demethylase
   Glycine betaine + H2O + O2 => N,N-Dimethylglycine + Formaldehyde + Hydrogen peroxide  (cytosol)
   Genes: k141_8_53

3. Dimethylglycine dehydrogenase
   N,N-Dimethylglycine + H2O + NAD+ <=> Formaldehyde + H+ + NADH + Sarcosine  (cytosol)

4. Sarcosine oxidase  tetrahydrofolate dependent
   O2 + Sarcosine + 5,6,7,8-Tetrahydrofolate => Glycine + Hydrogen peroxide + 5,10-Methylenetetrahydrofolate  (cytosol)

5. Creatinase
   Creatine cytosol + H2O => Sarcosine + Urea  (cytosol)

6. Carnitine 3 dehydrogenase
   L-Carnitine + NAD+ => 3 dehydrocarnitine + H+ + NADH  (cytosol)

7. 3 oxoacid CoA transferase  Succinyl CoA dehydrocarnitine
   3 dehydrocarnitine + Succinyl-CoA => 3 dehydrocarnitine coenzyme A + Succinate  (cytosol)

8. Glycine betaine CoA C acetyltransferase
   CoA + 3 dehydrocarnitine coenzyme A <=> Acetyl-CoA + Glycine betaine coenzyme A  (cytosol)

9. Glycine betaine CoA thioesterase
   Glycine betaine coenzyme A + H2O => CoA + Glycine betaine + H+  (cytosol)

10. Creatinine iminohydrolase
   Creatinine + H2O + H+ => N Methylhydantoin + Ammonium  (cytosol)
   Genes: k141_14_209

11. N methylhydantoinase  ATP hydrolysing
   ATP + 2 H2O + N Methylhydantoin => N Carbamoylsarcosine + ADP + 2 H+ + Phosphate  (cytosol)

12. N carbamoylsarcosine amidohydrolase
   N Carbamoylsarcosine + H2O + 2 H+ => CO2 + Ammonium + Sarcosine  (cytosol)

Genes: k141_14_209, k141_8_53